One subsystem of Path2Models BMID000000142717, a genome-scale metabolic model of Pseudomonas aeruginosa NCGM2.S1: 25 reactions and 21 genes.
The model assigns no subsystems; reactions are grouped by the KEGG pathway of their KEGG reaction, so a group may be only a fragment of its pathway. Arrows are two-way because the pipeline did not curate directions.

- H(+) + 2-methoxy-6-(all-trans-octaprenyl)phenol + S-adenosyl-L-homocysteine <-> S-adenosyl-L-methionine + 3-(all-trans-octaprenyl)benzene-1,2-diol in the intracellular. S-adenosyl-L-methionine:3-(all-trans-octaprenyl)benzene-1,2-diol 2-O-methyltransferase (EC 2.1.1.222, 2.1.1.64), encoded by NCGM2_4282.
- 3-(all-trans-octaprenyl)benzene-1,2-diol + H2O + NADP(+) <-> H(+) + 2-octaprenylphenol + dioxygen + NADPH in the intracellular. R04987 (EC 1.14.13.-), encoded by NCGM2_0446.
- H(+) + 4-hydroxy-3-octaprenylbenzoate <-> CO(2) + 2-octaprenylphenol in the intracellular. 3-octaprenyl-4-hydroxybenzoate carboxy-lyase (EC 4.1.1.-), encoded by NCGM2_0260 or NCGM2_5218 or NCGM2_5998.
- H(+) + 4-Hydroxy-3-polyprenylbenzoate <-> CO(2) + 2-Polyprenylphenol in the intracellular. 4-hydroxy-3-polyprenylbenzoate carboxy-lyase (EC 4.1.1.-), encoded by NCGM2_0260 or NCGM2_5218 or NCGM2_5998.
- H2O + NADP(+) + 2-Polyprenyl-6-hydroxyphenol <-> H(+) + dioxygen + 2-Polyprenylphenol + NADPH in the intracellular. 2-polyprenylphenol,NADPH:oxygen oxidoreductase (6-hydroxylating), encoded by NCGM2_0446.
- CO(2) + homogentisate <-> 3-(4-hydroxyphenyl)pyruvate + dioxygen in the intracellular. 4-Hydroxyphenylpyruvate:oxygen oxidoreductase (hydroxylating,decarboxylating) (EC 1.13.11.27), encoded by NCGM2_0248 or NCGM2_1641.
- 2-oxoglutarate + L-tyrosine zwitterion <-> 3-(4-hydroxyphenyl)pyruvate + L-glutamate in the intracellular. L-tyrosine:2-oxoglutarate aminotransferase (EC 2.6.1.1, 2.6.1.5, 2.6.1.57, 2.6.1.9), encoded by NCGM2_1156 or NCGM2_3539 or NCGM2_4276 or NCGM2_1646 or NCGM2_4266.
- H2O + NADP(+) + 2-Polyprenyl-3-methyl-5-hydroxy-6-methoxy-1,4-benzoquinone <-> H(+) + dioxygen + NADPH + 2-Polyprenyl-3-methyl-6-methoxy-1,4-benzoquinone in the intracellular. R08775 (EC 1.14.13.-), encoded by NCGM2_5548.
- S-adenosyl-L-homocysteine + 2-Polyprenyl-3-methyl-6-methoxy-1,4-benzoquinone <-> S-adenosyl-L-methionine + 2-Polyprenyl-6-methoxy-1,4-benzoquinone in the intracellular. R08774 (EC 2.1.1.201), encoded by NCGM2_0448.
- H2O + 2-Polyprenyl-6-methoxy-1,4-benzoquinone <-> dioxygen + 2-Polyprenyl-6-methoxyphenol in the intracellular. R08773 (EC 1.14.13.-), encoded by NCGM2_5983.
- H(+) + S-adenosyl-L-homocysteine + 2-Polyprenyl-6-methoxyphenol <-> S-adenosyl-L-methionine + 2-Polyprenyl-6-hydroxyphenol in the intracellular. S-adenosyl-L-methionine:3-polyprenylcatechol 1-O-methyltransferase (EC 2.1.1.222), encoded by NCGM2_4282.
- S-adenosyl-L-homocysteine + Ubiquinone <-> S-adenosyl-L-methionine + 2-Polyprenyl-3-methyl-5-hydroxy-6-methoxy-1,4-benzoquinone in the intracellular. R08781 (EC 2.1.1.114, 2.1.1.64), encoded by NCGM2_4282.
- H(+) + S-adenosyl-L-homocysteine + Ubiquinone-8 <-> S-adenosyl-L-methionine + 5-hydroxy-6-methoxy-3-methyl-2-octaprenyl-1,4-benzoquinone in the intracellular. R05614 (EC 2.1.1.64), encoded by NCGM2_4282.
- H(+) + Phylloquinone + S-adenosyl-L-homocysteine <-> S-adenosyl-L-methionine + demethylphylloquinone in the intracellular. R06859 (EC 2.1.1.163), encoded by NCGM2_0448.
- H(+) + S-adenosyl-L-homocysteine + Menaquinone <-> S-adenosyl-L-methionine + 2-Demethylmenaquinone in the intracellular. S-adenosyl-L-methione:demethylmenaquinone methyltransferase (EC 2.1.1.163), encoded by NCGM2_0448.
- H(+) + S-adenosyl-L-homocysteine + 2-Octaprenyl-3-methyl-6-methoxy-1,4-benzoquinone <-> S-adenosyl-L-methionine + 6-methoxy-2-octaprenyl-1,4-benzoquinone in the intracellular. methyltransferase (EC 2.1.1.163, 2.1.1.201), encoded by NCGM2_0448.
- 2-methoxy-6-(all-trans-octaprenyl)phenol + dioxygen + NADPH <-> 6-methoxy-2-octaprenyl-1,4-benzoquinone + H2O + NADP(+) in the intracellular. R04989 (EC 1.14.13.-), encoded by NCGM2_5983.
- H(+) + H2O + NADP(+) + 2-Hexaprenyl-3-methyl-5-hydroxy-6-methoxy-1,4-benzoquinone <-> H(+) + dioxygen + NADPH + 2-Hexaprenyl-3-methyl-6-methoxy-1,4-benzoquinone in the intracellular. R04984 (EC 1.14.13.-), encoded by NCGM2_5548.
- H2O + 4-hydroxybenzoyl-CoA(4-) <-> H(+) + CoA + 4-hydroxybenzoate in the intracellular. 4-Hydroxybenzoyl-CoA hydrolase (EC 3.1.2.23), encoded by NCGM2_1775.
- 4-hydroxybenzoate + pyruvate <-> chorismate(2-) in the intracellular. chorismate pyruvate-lyase (4-hydroxybenzoate-forming) (EC 4.1.3.40), encoded by NCGM2_6124.
- chorismate(2-) <-> isochorismate(2-) in the intracellular. chorismate hydroxymutase (EC 5.4.4.2, 5.4.99.6), encoded by NCGM2_5476.
- H(+) + diphosphate(3-) + 4-Hydroxy-3-polyprenylbenzoate <-> 4-hydroxybenzoate + all-trans-Polyprenyl diphosphate in the intracellular. Polyisopentenylpyrolinate:4-hydroxybenzoate nonaprenyltransferase (EC 2.5.1.-, 2.5.1.39), encoded by NCGM2_6125.
- 4-hydroxybenzoate + all-trans-Octaprenyl diphosphate <-> diphosphate(3-) + 4-hydroxy-3-octaprenylbenzoate in the intracellular. all-trans-octaprenyl-diphosphate:4-hydroxybenzoate 3-octaprenyltransferase (EC 2.5.1.-, 2.5.1.39), encoded by NCGM2_6125.
- H(+) + NADH(2-) + Menaquinone <-> NAD(+) + Menaquinol in the intracellular. NADH:menaquinone oxidoreductase (EC 1.6.5.2), encoded by NCGM2_0543 or NCGM2_2104.
- H(+) + NADH(2-) + Phylloquinone <-> phyllohydroquinone + NAD(+) in the intracellular. NADH:phylloquinone oxidoreductase (EC 1.6.5.2), encoded by NCGM2_0543 or NCGM2_2104.

Genes: NCGM2_4282, NCGM2_0446, NCGM2_0260, NCGM2_5218, NCGM2_5998, NCGM2_6124, NCGM2_5476, NCGM2_1775, NCGM2_0248, NCGM2_1641, NCGM2_6125, NCGM2_0448, NCGM2_5548, NCGM2_5983, NCGM2_0543, NCGM2_2104, NCGM2_1156, NCGM2_3539, NCGM2_4276, NCGM2_1646, NCGM2_4266

Subsystem: Ubiquinone and other terpenoid-quinone biosynthesis